A KEGG organism pathway
Organism: Canis lupus familiaris (dog) (Eukaryotes > Animals > Mammals > Carnivora) (part 12 of 14)
Projected from a reference pathway through KEGG orthologs, so not all of it need apply to this organism.

[Further reactions]
* nLc5Cer <=> nLc6Cer. UDP-D-galactose + nLc5Cer <=> UDP + nLc6Cer (R06033, EC 2.4.1.-). Catalysed by beta-1,4-galactosyltransferase 1: B4GALT1; beta-1,4-galactosyltransferase 3: 476397, B4GALT3; beta-1,4-galactosyltransferase 4: B4GALT4.
* nLc6Cer <=> (Gal)3 (Glc)1 (GlcNAc)3 (Cer)1. UDP-N-acetyl-D-glucosamine + nLc6Cer <=> UDP + G00077 (R06189, EC 2.4.1.150). Catalysed by N-acetyllactosaminide beta-1,6-N-acetylglucosaminyltransferase: GCNT2 (488215).
* Paragloboside <=> IV3Gala-nLc4-Cer. UDP-D-galactose + Paragloboside <=> UDP + IV3Gala-nLc4-Cer (R05978, EC 2.4.1.87). Catalysed by N-acetyllactosaminide 3-alpha-galactosyltransferase: GGTA1.
* IV3Gala-nLc4-Cer <=> Type II B antigen. GDP-L-fucose + IV3Gala-nLc4-Cer <=> GDP + Type II B antigen (R06027, EC 2.4.1.-). Catalysed by galactoside 2-L-fucosyltransferase 1/2: FUT2B, FUT1, FUT2.
* Paragloboside <=> IV2Fuc-nLc4Cer. GDP-L-fucose + Paragloboside <=> GDP + IV2Fuc-nLc4Cer (R06024, EC 2.4.1.69). Catalysed by galactoside 2-L-fucosyltransferase 1/2: FUT2B, FUT1, FUT2.
* IV2Fuc-nLc4Cer <=> Type II B antigen. UDP-D-galactose + IV2Fuc-nLc4Cer <=> UDP + Type II B antigen (R06029, EC 2.4.1.37). Catalysed by histo-blood group ABO system transferase: 100685413, 111095419, 119880300, ABO.
* IV2Fuc-nLc4Cer <=> III3,IV2Fuc-nLc4Cer. GDP-L-fucose + IV2Fuc-nLc4Cer <=> GDP + III3,IV2Fuc-nLc4Cer (R06095, EC 2.4.1.152, 2.4.1.-). Catalysed by 4-galactosyl-N-acetylglucosaminide 3-alpha-L-fucosyltransferase: FUT9 (449027); galactoside alpha-1,3-fucosyltransferase 4: FUT4 (100682680).
* Paragloboside <=> III3Fuc-nLc4Cer. GDP-L-fucose + Paragloboside <=> GDP + III3Fuc-nLc4Cer (R06025, EC 2.4.1.152, 2.4.1.-). Catalysed by 4-galactosyl-N-acetylglucosaminide 3-alpha-L-fucosyltransferase: FUT9; galactoside alpha-1,3-fucosyltransferase 4: FUT4.
* Paragloboside <=> IV4Gala-nLc4-Cer. UDP-D-galactose + Paragloboside <=> UDP + IV4Gala-nLc4-Cer (R11375, EC 2.4.1.228). Catalysed by lactosylceramide 4-alpha-galactosyltransferase: A4GALT.
* Paragloboside <=> PX2. UDP-N-acetyl-D-galactosamine + Paragloboside <=> UDP + PX2 (R11378, EC 2.4.1.79). Catalysed by galactosylgalactosylglucosylceramide beta-D-acetylgalactosaminyltransferase: B3GALNT1.
* L-Fucose <=> L-Fucono-1,5-lactone. L-Fucose + NAD+ <=> L-Fucono-1,5-lactone + NADH + H+ (R08926, EC 1.1.1.122). Catalysed by D-threo-aldose 1-dehydrogenase: HSD17B14.
* Dolichyl diphosphate <=> Dolichyl phosphate. Dolichyl diphosphate + H2O <=> Dolichyl phosphate + Orthophosphate (R01004, EC 3.6.1.43). Catalysed by dolichyldiphosphatase: DOLPP1 (612827).
* Peptide <=> L-Proline. Peptide + H2O <=> L-Proline + Peptide (R00135, EC 3.4.11.5). Catalysed by cytosol aminopeptidase: LAP3.
* Pyridoxal <=> Pyridoxal phosphate. Pyridoxal phosphate + H2O <=> Pyridoxal + Orthophosphate (R00173, EC 3.1.3.74). Catalysed by pyridoxal phosphatase: PDXP; pyridoxal phosphate phosphatase PHOSPHO2: PHOSPHO2.
* P1,P3-Bis(5'-adenosyl) triphosphate <=> ADP. P1,P3-Bis(5'-adenosyl) triphosphate + H2O <=> ADP + AMP (R00187, EC 3.6.1.29). Catalysed by bis(5'-adenosyl)-triphosphatase: FHIT (100215999); ectonucleotide pyrophosphatase/phosphodiesterase family member 4: ENPP4 (481823).
* 4-Hydroxy-2-oxoglutarate <=> Glyoxylate. 4-Hydroxy-2-oxoglutarate <=> Pyruvate + Glyoxylate (R00470, EC 4.1.3.16). Catalysed by 4-hydroxy-2-oxoglutarate aldolase: HOGA1.
* L-Asparagine <=> L-Aspartate. L-Asparagine + H2O <=> L-Aspartate + Ammonia (R00485, EC 3.5.1.1). Catalysed by L-asparaginase / beta-aspartyl-peptidase: ASRGL1 (483789).
* L-Asparagine <=> L-Aspartate. ATP + L-Aspartate + L-Glutamine + H2O <=> AMP + Diphosphate + L-Asparagine + L-Glutamate (R00578, EC 6.3.5.4). Catalysed by asparagine synthase (glutamine-hydrolysing): ASNS (475240).
* ITP <=> IDP. ITP + H2O <=> IDP + Orthophosphate (R00719, EC 3.6.1.5). Catalysed by apyrase: ENTPD8, ENTPD3, ENTPD1.
* IDP <=> IMP. IDP + H2O <=> IMP + Orthophosphate (R00961, EC 3.6.1.5, 3.6.1.6, 3.6.1.64). Catalysed by apyrase: ENTPD8, ENTPD3, ENTPD1; ectonucleoside triphosphate diphosphohydrolase 5/6: ENTPD5, ENTPD6; ectonucleoside triphosphate diphosphohydrolase 4: ENTPD4; U8 snoRNA-decapping enzyme: NUDT16 (610721).
* ITP <=> IMP. ITP + H2O <=> IMP + Diphosphate (R00720, EC 3.6.1.66). Catalysed by XTP/dITP diphosphohydrolase: ITPA.
* ITP <=> IDP. ATP + IDP <=> ADP + ITP (R00722, EC 2.7.4.6). Catalysed by nucleoside-diphosphate kinase: NME7, NME3, 102154109, 102155863, 102156116, NME6, NME1, NME2, 483943, NME4; adenylate/nucleoside-diphosphate kinase: AK9.
* Ethanol <=> Acetaldehyde. Ethanol + NADP+ <=> Acetaldehyde + NADPH + H+ (R00746, EC 1.1.1.2). Catalysed by alcohol dehydrogenase (NADP+): AKR1A1.
* Ethanol <=> Acetaldehyde. Ethanol + NAD+ <=> Acetaldehyde + NADH + H+ (R00754, EC 1.1.1.1). Catalysed by S-(hydroxymethyl)glutathione dehydrogenase / alcohol dehydrogenase: ADH5; alcohol dehydrogenase 1/7: 100856533; alcohol dehydrogenase 4: ADH4.
* D-Sorbitol <=> D-Fructose. D-Sorbitol + NAD+ <=> D-Fructose + NADH + H+ (R00875, EC 1.1.1.14). Catalysed by L-iditol 2-dehydrogenase: SORD.
* beta-Alanyl-L-arginine <=> beta-Alanine. ATP + L-Arginine + beta-Alanine <=> ADP + Orthophosphate + beta-Alanyl-L-arginine (R00912, EC 6.3.2.11). Catalysed by carnosine synthase: CARNS1.
* P1,P4-Bis(5'-uridyl) tetraphosphate <=> UTP. P1,P4-Bis(5'-uridyl) tetraphosphate + H2O <=> UTP + UMP (R00969, EC 3.6.1.17). Catalysed by bis(5'-nucleosidyl)-tetraphosphatase: NUDT2.
* Dolichyl phosphate D-mannose <=> GDP-mannose + Dolichyl phosphate. GDP-mannose + Dolichyl phosphate <=> GDP + Dolichyl phosphate D-mannose (R01009, EC 2.4.1.83). Catalysed by dolichol-phosphate mannosyltransferase: DPM1 (477264); dolichol phosphate-mannose biosynthesis regulatory protein: DPM2; dolichol-phosphate mannosyltransferase subunit 3: DPM3 (490430).
* D-Ribose <=> D-Ribose 5-phosphate. ATP + D-Ribose <=> ADP + D-Ribose 5-phosphate (R01051, EC 2.7.1.15). Catalysed by ribokinase: RBKS (475710).
* ADP-ribose <=> D-Ribose 5-phosphate. ADP-ribose + H2O <=> AMP + D-Ribose 5-phosphate (R01054, EC 3.6.1.13, 3.6.1.53). Catalysed by manganese-dependent ADP-ribose/CDP-alcohol diphosphatase: ADPRM (479504); ADP-ribose diphosphatase / 8-oxo-dGDP phosphatase / ADP-D-ribose pyrophosphorylase: NUDT5 (478006); ADP-ribose diphosphatase: NUDT9 (478469).
* Histamine <=> L-Histidine. L-Histidine <=> Histamine + CO2 (R01167, EC 4.1.1.22). Catalysed by histidine decarboxylase: HDC (487551).
* P1,P4-Bis(5'-guanosyl) tetraphosphate <=> GTP. P1,P4-Bis(5'-guanosyl) tetraphosphate + H2O <=> GTP + GMP (R01232, EC 3.6.1.17). Catalysed by bis(5'-nucleosidyl)-tetraphosphatase: NUDT2.
* 2-Oxosuccinamate <=> Oxaloacetate. 2-Oxosuccinamate + H2O <=> Oxaloacetate + Ammonia (R00348, EC 3.5.1.3). Catalysed by omega-amidase: NIT2.
* Acyl-[acyl-carrier protein] <=> trans-2,3-Dehydroacyl-[acyl-carrier protein]. Acyl-[acyl-carrier protein] + NADP+ <=> trans-2,3-Dehydroacyl-[acyl-carrier protein] + NADPH + H+ (R01404, EC 1.3.1.-). Catalysed by fatty acid synthase, animal type: FASN; mitochondrial enoyl-[acyl-carrier protein] reductase / trans-2-enoyl-CoA reductase: MECR.
* D-Xylose <=> D-Xylonolactone. D-Xylose + NADP+ <=> D-Xylonolactone + NADPH + H+ (R01430, EC 1.1.1.179). Catalysed by dihydrodiol dehydrogenase / D-xylose 1-dehydrogenase (NADP): DHDH (403786).
* D-Xylose <=> Xylitol. Xylitol + NADP+ <=> D-Xylose + NADPH + H+ (R01431, EC 1.1.1.21). Catalysed by aldehyde reductase: AKR1B1.
* Cob(I)alamin <=> Cobamide coenzyme. ATP + Cob(I)alamin <=> Triphosphate + Cobamide coenzyme (R01492, EC 2.5.1.17). Catalysed by cob(I)alamin adenosyltransferase: MMAB.
* Deoxycytidine <=> dCMP. dCMP + H2O <=> Deoxycytidine + Orthophosphate (R01664, EC 3.1.3.5, 3.1.3.89). Catalysed by 5'-nucleotidase: NT5C1B, 106559724, NT5C2, NT5C1A, NT5C, NT5M; 5'-deoxynucleotidase: HDDC2; 5'-nucleotidase: NT5E.
* Deoxycytidine <=> dCMP. ATP + Deoxycytidine <=> ADP + dCMP (R01666, EC 2.7.1.74). Catalysed by deoxycitidine/deoxyadenosine/deoxyguanosine kinase: DCK.
* Butanoic acid <=> Butanoyl-CoA. ATP + Butanoic acid + CoA <=> AMP + Diphosphate + Butanoyl-CoA (R01176, EC 6.2.1.2). Catalysed by medium-chain acyl-CoA synthetase: 479821, 479822, ACSM3 (608888), ACSM5 (609009).
* Pyridoxal <=> 4-Pyridoxate. Pyridoxal + Oxygen + H2O <=> 4-Pyridoxate + Hydrogen peroxide (R01709, EC 1.2.3.1). Catalysed by aldehyde oxidase: AOX4, AOX2.
* Pyridoxal <=> Pyridoxamine. Pyridoxamine + H2O + Oxygen <=> Pyridoxal + Ammonia + Hydrogen peroxide (R01710, EC 1.4.3.5). Catalysed by pyridoxamine 5'-phosphate oxidase: PNPO.
* Pyridoxal <=> Pyridoxine. Pyridoxine + Oxygen <=> Pyridoxal + Hydrogen peroxide (R01711, EC 1.4.3.5). Catalysed by pyridoxamine 5'-phosphate oxidase: PNPO.
* (R)-S-Lactoylglutathione <=> (R)-Lactate. (R)-S-Lactoylglutathione + H2O <=> Glutathione + (R)-Lactate (R01736, EC 3.1.2.6). Catalysed by hydroxyacylglutathione hydrolase: HAGH (479888).
* D-Sorbitol <=> alpha-D-Glucose. D-Sorbitol + NADP+ <=> alpha-D-Glucose + NADPH + H+ (R01787, EC 1.1.1.21). Catalysed by aldehyde reductase: AKR1B1.
* Sedoheptulose <=> Sedoheptulose 7-phosphate. ATP + Sedoheptulose <=> ADP + Sedoheptulose 7-phosphate (R01844, EC 2.7.1.14). Catalysed by sedoheptulokinase: SHPK (491219).
* D-Glucosamine <=> D-Glucosamine 6-phosphate. ATP + D-Glucosamine <=> ADP + D-Glucosamine 6-phosphate (R01961, EC 2.7.1.1). Catalysed by hexokinase: HK2, HK1, HKDC1, HK3.
* Histamine <=> Imidazole-4-acetaldehyde. Histamine + Oxygen + H2O <=> Imidazole-4-acetaldehyde + Ammonia + Hydrogen peroxide (R02150, EC 1.4.3.22). Catalysed by diamine oxidase: AOC1.
* Imidazole-4-acetaldehyde <=> Imidazole-4-acetate. Imidazole-4-acetaldehyde + NAD+ + H2O <=> Imidazole-4-acetate + NADH + H+ (R04065, EC 1.2.1.3). Catalysed by aldehyde dehydrogenase (NAD+): ALDH3A2, ALDH1B1, ALDH16A1, ALDH2; aldehyde dehydrogenase family 9 member A1: ALDH9A1; aldehyde dehydrogenase family 7 member A1: ALDH7A1.
* Histamine <=> N-Methylhistamine. S-Adenosyl-L-methionine + Histamine <=> S-Adenosyl-L-homocysteine + N-Methylhistamine (R02155, EC 2.1.1.8). Catalysed by histamine N-methyltransferase: HNMT (476133).
* N-Methylhistamine <=> Methylimidazole acetaldehyde. N-Methylhistamine + H2O + Oxygen <=> Methylimidazole acetaldehyde + Ammonia + Hydrogen peroxide (R04674, EC 1.4.3.22, 1.4.3.4). Catalysed by monoamine oxidase: MAOA, MAOB; diamine oxidase: AOC1.
* Methylimidazole acetaldehyde <=> Methylimidazoleacetic acid. Methylimidazole acetaldehyde + NAD+ + H2O <=> Methylimidazoleacetic acid + NADH + H+ (R04996, EC 1.2.1.5). Catalysed by aldehyde dehydrogenase (NAD(P)+): ALDH3B1, ALDH3A1, 611806.
* 5alpha-Pregnane-3,20-dione <=> Progesterone. 5alpha-Pregnane-3,20-dione + NADP+ <=> Progesterone + NADPH + H+ (R02208, EC 1.3.1.22). Catalysed by 3-oxo-5-alpha-steroid 4-dehydrogenase 1: SRD5A1; 3-oxo-5-alpha-steroid 4-dehydrogenase 2: SRD5A2; 3-oxo-5-alpha-steroid 4-dehydrogenase 3 / polyprenol reductase: SRD5A3.
* Prostaglandin H2 <=> Prostaglandin G2. Prostaglandin H2 + Acceptor + H2O <=> Prostaglandin G2 + Reduced acceptor (R00073, EC 1.14.99.1). Catalysed by prostaglandin-endoperoxide synthase 1: PTGS1 (403544); prostaglandin-endoperoxide synthase 2: PTGS2 (442942).
* Prostaglandin G2 <=> Arachidonate. Arachidonate + 2 Oxygen <=> Prostaglandin G2 (R01590, EC 1.14.99.1). Catalysed by prostaglandin-endoperoxide synthase 1: PTGS1; prostaglandin-endoperoxide synthase 2: PTGS2.
* Arachidonate <=> Phosphatidylcholine. Phosphatidylcholine + H2O <=> 1-Acyl-sn-glycero-3-phosphocholine + Arachidonate (R01317, EC 3.1.1.4). Catalysed by secretory phospholipase A2: PLA2G2C, PLA2G1B, PLA2G5, PLA2G12A, PLA2G3, PLA2G2F, PLA2G2D, PLA2G2E, PLA2G12B, PLA2G10; phospholipase B1, membrane-associated: PLB1; cytosolic phospholipase A2: PLA2G4A, PLA2G4B, PLA2G4E, PLA2G4F, PLA2G4D; calcium-independent phospholipase A2: PLA2G6; HRAS-like suppressor 3: PLAAT3.
* Arachidonate <=> 12(S)-HPETE. Arachidonate + Oxygen <=> 12(S)-HPETE (R01596, EC 1.13.11.31). Catalysed by arachidonate 12-lipoxygenase: 119871841, ALOX12 (479476).
* 12(S)-HPETE <=> Hepoxilin A3 (R07039, EC 5.4.4.7). Catalysed by hydroperoxy icosatetraenoate dehydratase/isomerase: ALOXE3 (489487).
* 12(S)-HPETE <=> Hepoxilin B3 (R07040, EC 5.4.4.7). Catalysed by hydroperoxy icosatetraenoate dehydratase/isomerase: ALOXE3.
* Arachidonate <=> 12(R)-HPETE. Arachidonate + Oxygen <=> 12(R)-HPETE (R07038, EC 1.13.11.-). Catalysed by arachidonate 12-lipoxygenase (R-type): ALOX12B (489486).
* Arachidonate <=> 14,15-EET. Arachidonate + Oxygen + NADPH + H+ <=> 14,15-EET + NADP+ + H2O (R07048, EC 1.14.14.1). Catalysed by cytochrome P450 family 2 subfamily B: CYP2B6; cytochrome P450 family 2 subfamily C: 100688697, CYP2C18; cytochrome P450 family 2 subfamily J: CYP2J2 (610195).
* 14,15-EET <=> 14,15-DHET. 14,15-EET + H2O <=> 14,15-DHET (R07108, EC 3.3.2.10). Catalysed by soluble epoxide hydrolase / lipid-phosphate phosphatase: EPHX2.
* Arachidonate <=> 11,12-EET. Arachidonate + Oxygen + NADPH + H+ <=> 11,12-EET + NADP+ + H2O (R07050, EC 1.14.14.1). Catalysed by cytochrome P450 family 2 subfamily B: CYP2B6; cytochrome P450 family 2 subfamily C: 100688697, CYP2C18; cytochrome P450 family 2 subfamily J: CYP2J2; long-chain fatty acid omega-monooxygenase: CYP4A38 (475366), CYP4A11 (610385).
* 11,12-EET <=> 11,12-DHET. 11,12-EET + H2O <=> 11,12-DHET (R07109, EC 3.3.2.10). Catalysed by soluble epoxide hydrolase / lipid-phosphate phosphatase: EPHX2.
* Arachidonate <=> 8,9-EET. Arachidonate + Oxygen + NADPH + H+ <=> 8,9-EET + NADP+ + H2O (R07051, EC 1.14.14.1). Catalysed by cytochrome P450 family 2 subfamily B: CYP2B6; cytochrome P450 family 2 subfamily C: 100688697, CYP2C18; cytochrome P450 family 2 subfamily J: CYP2J2.
* 8,9-EET <=> 8,9-DHET. 8,9-EET + H2O <=> 8,9-DHET (R07110, EC 3.3.2.10). Catalysed by soluble epoxide hydrolase / lipid-phosphate phosphatase: EPHX2.
* Arachidonate <=> 5,6-EET. Arachidonate + Oxygen + NADPH + H+ <=> 5,6-EET + NADP+ + H2O (R07052, EC 1.14.14.1). Catalysed by cytochrome P450 family 2 subfamily B: CYP2B6; cytochrome P450 family 2 subfamily C: 100688697, CYP2C18; cytochrome P450 family 2 subfamily J: CYP2J2.
* 5,6-EET <=> 5,6-DHET. 5,6-EET + H2O <=> 5,6-DHET (R07111, EC 3.3.2.10). Catalysed by soluble epoxide hydrolase / lipid-phosphate phosphatase: EPHX2.
* Arachidonate <=> 8(S)-HPETE. Arachidonate + Oxygen <=> 8(S)-HPETE (R07053, EC 1.13.11.-). Catalysed by arachidonate 15-lipoxygenase (second type) / 8-lipoxygenase (S-type): ALOX15B (489485).
* Prostaglandin H2 <=> Prostaglandin I2 (R02267, EC 5.3.99.4). Catalysed by prostacyclin synthase: PTGIS (100856661).
* Prostaglandin D2 <=> Prostaglandin H2. Prostaglandin H2 <=> Prostaglandin D2 (R02266, EC 5.3.99.2). Catalysed by prostaglandin-H2 D-isomerase: PTGDS (403740); prostaglandin-H2 D-isomerase / glutathione transferase: HPGDS.
* Thromboxane A2 <=> Prostaglandin H2. Prostaglandin H2 <=> Thromboxane A2 (R02268, EC 5.3.99.5). Catalysed by thromboxane-A synthase: TBXAS1 (482771).
* Nicotinamide-beta-riboside <=> Nicotinamide. Nicotinamide-beta-riboside + Orthophosphate <=> Nicotinamide + alpha-D-Ribose 1-phosphate (R02294, EC 2.4.2.1). Catalysed by purine-nucleoside phosphorylase: PNP.
* Nicotinamide-beta-riboside <=> Nicotinamide D-ribonucleotide. Nicotinamide D-ribonucleotide + H2O <=> Nicotinamide-beta-riboside + Orthophosphate (R02323, EC 3.1.3.5). Catalysed by 5'-nucleotidase: NT5C1B, 106559724, NT5C2, NT5C1A, NT5C, NT5M; 5'-nucleotidase: NT5E.
* Nicotinamide D-ribonucleotide <=> NAD+. NAD+ + H2O <=> AMP + Nicotinamide D-ribonucleotide (R00103, EC 3.6.1.22, 3.6.1.9). Catalysed by ectonucleotide pyrophosphatase/phosphodiesterase family member 1/3: ENPP1, ENPP3; NAD+ diphosphatase: NUDT13, NUDT12.
* Nicotinamide D-ribonucleotide <=> NAD+. ATP + Nicotinamide D-ribonucleotide <=> Diphosphate + NAD+ (R00137, EC 2.7.7.1, 2.7.7.18). Catalysed by nicotinamide mononucleotide adenylyltransferase: NMNAT1, NMNAT3, NMNAT2.
* Nicotinamide D-ribonucleotide <=> Nicotinamide. Nicotinamide D-ribonucleotide + Diphosphate <=> Nicotinamide + 5-Phospho-alpha-D-ribose 1-diphosphate (R01271, EC 2.4.2.12). Catalysed by nicotinamide phosphoribosyltransferase: NAMPT (100856598).
* Nicotinamide-beta-riboside <=> Nicotinamide D-ribonucleotide. ATP + Nicotinamide-beta-riboside <=> ADP + Nicotinamide D-ribonucleotide (R02324, EC 2.7.1.22). Catalysed by nicotinamide/nicotinate riboside kinase: NMRK1.
* Bilirubin <=> Bilirubin beta-diglucuronide. 2 UDP-glucuronate + Bilirubin <=> 2 UDP + Bilirubin beta-diglucuronide (R02389, EC 2.4.1.17). Catalysed by glucuronosyltransferase: 100688473, 100688694, UGT2A3, 102154742, 102154822, UGT1A6, 480777.
* Bilirubin <=> Biliverdin. Bilirubin + NAD+ <=> Biliverdin + NADH + H+ (R02391, EC 1.3.1.24). Catalysed by biliverdin reductase: BLVRA (475867); biliverdin reductase / flavin reductase: BLVRB (476456).
* Bilirubin <=> Biliverdin. Bilirubin + NADP+ <=> Biliverdin + NADPH + H+ (R02393, EC 1.3.1.24). Catalysed by biliverdin reductase: BLVRA; biliverdin reductase / flavin reductase: BLVRB.
* Cysteamine <=> Hypotaurine. Cysteamine + Oxygen <=> Hypotaurine (R02467, EC 1.13.11.19). Catalysed by cysteamine dioxygenase: ADO (489003).
* Deoxycytidine <=> Deoxyuridine. Deoxycytidine + H2O <=> Deoxyuridine + Ammonia (R02485, EC 3.5.4.5). Catalysed by cytidine deaminase: CDA; cytidine deaminase: CDADC1.
* Deoxyuridine <=> dUMP. ATP + Deoxyuridine <=> ADP + dUMP (R02099, EC 2.7.1.21). Catalysed by thymidine kinase: TK1, TK2.
* Deoxyuridine <=> dUMP. dUMP + H2O <=> Deoxyuridine + Orthophosphate (R02102, EC 3.1.3.5, 3.1.3.89). Catalysed by 5'-nucleotidase: NT5C1B, 106559724, NT5C2, NT5C1A, NT5C, NT5M; 5'-deoxynucleotidase: HDDC2; 5'-nucleotidase: NT5E.
* Deoxyuridine <=> Uracil. Deoxyuridine + Orthophosphate <=> Uracil + 2-Deoxy-D-ribose 1-phosphate (R02484, EC 2.4.2.3, 2.4.2.1). Catalysed by uridine phosphorylase: UPP1; purine-nucleoside phosphorylase: PNP.
* (R)-Lactaldehyde <=> Methylglyoxal. (R)-Lactaldehyde + NAD+ <=> Methylglyoxal + NADH + H+ (R02527, EC 1.1.1.79). Catalysed by glyoxylate/hydroxypyruvate reductase: GRHPR.
* (R)-S-Lactoylglutathione <=> Methylglyoxal. (R)-S-Lactoylglutathione <=> Glutathione + Methylglyoxal (R02530, EC 4.4.1.5). Catalysed by lactoylglutathione lyase: GLO1 (474894).
* Prostaglandin F2alpha <=> Prostaglandin E2. Prostaglandin F2alpha + NADP+ <=> Prostaglandin E2 + NADPH + H+ (R02581, EC 1.1.1.184, 1.1.1.189). Catalysed by carbonyl reductase 1: 100688446, 610164; carbonyl reductase 2: CBR2 (607806); carbonyl reductase 3: CBR3 (487748).
* Prostaglandin E2 <=> Prostaglandin H2. Prostaglandin H2 <=> Prostaglandin E2 (R02265, EC 5.3.99.3). Catalysed by microsomal prostaglandin-E synthase 2: PTGES2 (609101); microsomal prostaglandin-E synthase 1: PTGES (480698); cytosolic prostaglandin-E synthase: PTGES3 (612760).
* N-Trimethyl-2-aminoethylphosphonate <=> CMP-N-trimethyl-2-aminoethylphosphonate. CTP + N-Trimethyl-2-aminoethylphosphonate <=> Diphosphate + CMP-N-trimethyl-2-aminoethylphosphonate (R02590, EC 2.7.7.15). Catalysed by choline-phosphate cytidylyltransferase: PCYT1A.
* CMP-N-trimethyl-2-aminoethylphosphonate <=> Diacylglyceryl-N-trimethyl-2-aminoethylphosphonate. CMP-N-trimethyl-2-aminoethylphosphonate + 1,2-Diacyl-sn-glycerol <=> CMP + Diacylglyceryl-N-trimethyl-2-aminoethylphosphonate (R04922, EC 2.7.8.2). Catalysed by diacylglycerol cholinephosphotransferase: CHPT1; choline/ethanolamine phosphotransferase: CEPT1.
* beta-D-Fructose 2,6-bisphosphate <=> beta-D-Fructose 6-phosphate. beta-D-Fructose 2,6-bisphosphate + H2O <=> beta-D-Fructose 6-phosphate + Orthophosphate (R02731, EC 3.1.3.46). Catalysed by 6-phosphofructo-2-kinase / fructose-2,6-biphosphatase 3: PFKFB3 (487139); fructose-2,6-bisphosphatase: TIGAR (486736).
* beta-D-Fructose 6-phosphate <=> alpha-D-Glucose 6-phosphate. alpha-D-Glucose 6-phosphate <=> beta-D-Fructose 6-phosphate (R02740, EC 5.3.1.9). Catalysed by glucose-6-phosphate isomerase: 479379, GPI.
* 2-Deoxy-D-ribose 1-phosphate <=> 2-Deoxy-D-ribose 5-phosphate (R02749, EC 5.4.2.7). Catalysed by phosphoglucomutase / phosphopentomutase: PGM2.
* 2-Deoxy-D-ribose 5-phosphate <=> D-Glyceraldehyde 3-phosphate. 2-Deoxy-D-ribose 5-phosphate <=> D-Glyceraldehyde 3-phosphate + Acetaldehyde (R01066, EC 4.1.2.4). Catalysed by deoxyribose-phosphate aldolase: DERA (477684).
* 2-Deoxy-D-ribose 5-phosphate <=> Deoxyribose. 2-Deoxy-D-ribose 5-phosphate + ADP <=> Deoxyribose + ATP (R02750, EC 2.7.1.15). Catalysed by ribokinase: RBKS.
* 3-Oxoacyl-[acyl-carrier protein] <=> (3R)-3-Hydroxyacyl-[acyl-carrier protein]. (3R)-3-Hydroxyacyl-[acyl-carrier protein] + NADP+ <=> 3-Oxoacyl-[acyl-carrier protein] + NADPH + H+ (R02767, EC 1.1.1.-). Catalysed by carbonyl reductase 4 / 3-oxoacyl-[acyl-carrier protein] reductase beta subunit: CBR4.
* (3R)-3-Hydroxyacyl-[acyl-carrier protein] <=> trans-2,3-Dehydroacyl-[acyl-carrier protein]. (3R)-3-Hydroxyacyl-[acyl-carrier protein] <=> trans-2,3-Dehydroacyl-[acyl-carrier protein] + H2O (R10208, EC 4.2.1.-). Catalysed by 3-hydroxyacyl-thioester dehydratase, animal type: HTD2.
* P1,P4-Bis(5'-xanthosyl) tetraphosphate <=> XTP. P1,P4-Bis(5'-xanthosyl) tetraphosphate + H2O <=> XTP + Xanthosine 5'-phosphate (R02805, EC 3.6.1.17). Catalysed by bis(5'-nucleosidyl)-tetraphosphatase: NUDT2.
* XTP <=> Xanthosine 5'-phosphate. XTP + H2O <=> Xanthosine 5'-phosphate + Diphosphate (R02720, EC 3.6.1.66). Catalysed by XTP/dITP diphosphohydrolase: ITPA.
* 21-Deoxycortisol <=> Cortisol. 21-Deoxycortisol + [Reduced NADPH---hemoprotein reductase] + Oxygen <=> Cortisol + [Oxidized NADPH---hemoprotein reductase] + H2O (R02838, EC 1.14.14.16). Catalysed by steroid 21-monooxygenase: CYP21A2.
* 5-Hydroxyindoleacetaldehyde <=> Serotonin. Serotonin + H2O + Oxygen <=> 5-Hydroxyindoleacetaldehyde + Ammonia + Hydrogen peroxide (R02908, EC 1.4.3.4). Catalysed by monoamine oxidase: MAOA, MAOB.
* Pantetheine <=> Pantetheine 4'-phosphate. ATP + Pantetheine <=> ADP + Pantetheine 4'-phosphate (R02971, EC 2.7.1.33). Catalysed by type II pantothenate kinase: PANK2, PANK1, PANK3.
* Pantetheine <=> Pantothenate. Pantetheine + H2O <=> Pantothenate + Cysteamine (R02973, EC 3.5.1.92). Catalysed by pantetheine hydrolase: VNN1 (442973).
* Leukotriene B4 <=> Leukotriene A4. Leukotriene A4 + H2O <=> Leukotriene B4 (R03057, EC 3.3.2.6). Catalysed by leukotriene-A4 hydrolase: LTA4H (482611).
* Leukotriene A4 <=> 5(S)-HPETE. 5(S)-HPETE <=> Leukotriene A4 + H2O (R03058, EC 1.13.11.34). Catalysed by arachidonate 5-lipoxygenase: ALOX5 (477753).
* 5(S)-HPETE <=> Arachidonate. Arachidonate + Oxygen <=> 5(S)-HPETE (R01595, EC 1.13.11.34). Catalysed by arachidonate 5-lipoxygenase: ALOX5.
* 5(S)-HPETE <=> 5(S)-HETE. 2 Glutathione + 5(S)-HPETE <=> Glutathione disulfide + 5(S)-HETE + H2O (R07034, EC 1.11.1.12). Catalysed by phospholipid-hydroperoxide glutathione peroxidase: GPX4.
* Leukotriene C4 <=> Leukotriene A4. Leukotriene A4 + Glutathione <=> Leukotriene C4 (R03059, EC 4.4.1.20). Catalysed by leukotriene-C4 synthase: LTC4S (607316).
* 3-Mercaptolactate <=> Mercaptopyruvate. 3-Mercaptolactate + NAD+ <=> Mercaptopyruvate + NADH + H+ (R03104, EC 1.1.1.27). Catalysed by L-lactate dehydrogenase: 100684709, 100685603, 100686034, 102153001, LDHA, LDHC, LDHB, LDHAL6B, 485449, 490690, 609911.
* N-Formyl-L-aspartate <=> L-Aspartate. N-Formyl-L-aspartate + H2O <=> Formate + L-Aspartate (R00526, EC 3.5.1.15). Catalysed by aspartoacylase: ASPA.
* 4-Trimethylammoniobutanal <=> 4-Trimethylammoniobutanoate. 4-Trimethylammoniobutanal + NAD+ + H2O <=> 4-Trimethylammoniobutanoate + NADH + H+ (R03283, EC 1.2.1.3, 1.2.1.47). Catalysed by aldehyde dehydrogenase (NAD+): ALDH3A2, ALDH1B1, ALDH16A1, ALDH2; aldehyde dehydrogenase family 9 member A1: ALDH9A1; aldehyde dehydrogenase family 7 member A1: ALDH7A1.
* 4-Trimethylammoniobutanoate <=> Carnitine. 4-Trimethylammoniobutanoate + 2-Oxoglutarate + Oxygen <=> Carnitine + Succinate + CO2 (R02397, EC 1.14.11.1). Catalysed by gamma-butyrobetaine dioxygenase: BBOX1 (476894).
* D-myo-Inositol 1,3-bisphosphate <=> Inositol 1-phosphate. D-myo-Inositol 1,3-bisphosphate + H2O <=> Inositol 1-phosphate + Orthophosphate (R03330, EC 3.1.3.64). Catalysed by myotubularin: MTM1.
* Protein lysine <=> Procollagen 5-hydroxy-L-lysine. Protein lysine + 2-Oxoglutarate + Oxygen <=> Procollagen 5-hydroxy-L-lysine + Succinate + CO2 (R03376, EC 1.14.11.4). Catalysed by procollagen-lysine,2-oxoglutarate 5-dioxygenase 1: PLOD1 (487440); lysyl hydroxylase/galactosyltransferase/glucosyltransferase: PLOD3 (479730).
* Procollagen 5-hydroxy-L-lysine <=> 5-(D-Galactosyloxy)-L-lysine-procollagen. UDP-alpha-D-galactose + Procollagen 5-hydroxy-L-lysine <=> UDP + 5-(D-Galactosyloxy)-L-lysine-procollagen (R03380, EC 2.4.1.50). Catalysed by collagen beta-1,O-galactosyltransferase: COLGALT1 (484834), COLGALT2 (608413); lysyl hydroxylase/galactosyltransferase/glucosyltransferase: PLOD3.
* L-Hydroxylysine <=> 5-Phosphooxy-L-lysine. GTP + L-Hydroxylysine <=> GDP + 5-Phosphooxy-L-lysine (R03378, EC 2.7.1.81). Catalysed by hydroxylysine kinase: HYKK (475133).
* 5-Phosphooxy-L-lysine <=> L-2-Aminoadipate 6-semialdehyde. 5-Phosphooxy-L-lysine + H2O <=> L-2-Aminoadipate 6-semialdehyde + Ammonia + Orthophosphate (R10270, EC 4.2.3.134). Catalysed by 5-phosphonooxy-L-lysine phospho-lyase: PHYKPL (481448).
* 1-(1-Alkenyl)-sn-glycero-3-phosphoethanolamine <=> sn-Glycero-3-phosphoethanolamine. 1-(1-Alkenyl)-sn-glycero-3-phosphoethanolamine + H2O <=> Aldehyde + sn-Glycero-3-phosphoethanolamine (R03415, EC 3.3.2.2). Catalysed by alkenylglycerophosphocholine hydrolase: TMEM86A (485407), TMEM86B (611345).
* N6,N6,N6-Trimethyl-L-lysine <=> (3S)-3-Hydroxy-N6,N6,N6-trimethyl-L-lysine. N6,N6,N6-Trimethyl-L-lysine + 2-Oxoglutarate + Oxygen <=> (3S)-3-Hydroxy-N6,N6,N6-trimethyl-L-lysine + Succinate + CO2 (R03451, EC 1.14.11.8). Catalysed by trimethyllysine dioxygenase: TMLHE (481090).
* 1D-myo-Inositol 3,4,5,6-tetrakisphosphate <=> 1D-myo-Inositol 1,3,4,5,6-pentakisphosphate. ATP + 1D-myo-Inositol 3,4,5,6-tetrakisphosphate <=> ADP + 1D-myo-Inositol 1,3,4,5,6-pentakisphosphate (R03479, EC 2.7.1.134). Catalysed by inositol-1,3,4-trisphosphate 5/6-kinase / inositol-tetrakisphosphate 1-kinase: ITPK1.
* Phylloquinone <=> Vitamin K1 epoxide. Phylloquinone + Oxidized dithiothreitol + H2O <=> Vitamin K1 epoxide + Dithiothreitol (R03511, EC 1.17.4.4). Catalysed by vitamin-K-epoxide reductase (warfarin-sensitive): VKORC1 (479775), VKORC1L1 (606915).
* Vitamin K1 epoxide <=> Phylloquinol. Gla protein + Vitamin K1 epoxide + H2O <=> Gla protein precursor + Phylloquinol + CO2 + Oxygen (R05144, EC 4.1.1.90). Catalysed by vitamin K-dependent gamma-carboxylase: GGCX (475769).
* 2-Hydroxyglutarate <=> 2-Oxoglutarate. 2-Hydroxyglutarate + FAD <=> 2-Oxoglutarate + FADH2 (R03534, EC 1.1.99.2). Catalysed by 2-hydroxyglutarate dehydrogenase: L2HGDH (480316).
* Carbamate <=> Carbamoyl phosphate. ATP + Carbamate <=> ADP + Carbamoyl phosphate (R01395, EC 6.3.5.5). Catalysed by carbamoyl-phosphate synthase / aspartate carbamoyltransferase / dihydroorotase: CAD.
* L-Selenocysteine <=> L-Alanine + Hydrogen selenide. L-Selenocysteine + Reduced acceptor <=> Hydrogen selenide + L-Alanine + Acceptor (R03599, EC 4.4.1.16). Catalysed by selenocysteine lyase: SCLY (477422).
* Hydrogen selenide <=> Selenophosphoric acid. ATP + Hydrogen selenide + H2O <=> AMP + Selenophosphoric acid + Orthophosphate (R03595, EC 2.7.9.3). Catalysed by selenide, water dikinase: 100684412, SEPHS1 (477999), SEPHS2 (489904).
* Selenophosphoric acid <=> L-Selenocysteinyl-tRNA(Sec). O-Phosphoseryl-tRNA(Sec) + Selenophosphoric acid + H2O <=> L-Selenocysteinyl-tRNA(Sec) + 2 Orthophosphate (R08224, EC 2.9.1.2). Catalysed by O-phospho-L-seryl-tRNASec:L-selenocysteinyl-tRNA synthase: SEPSECS (488852).
* (9Z,11E)-(13S)-13-Hydroperoxyoctadeca-9,11-dienoic acid <=> Linoleate. Linoleate + Oxygen <=> (9Z,11E)-(13S)-13-Hydroperoxyoctadeca-9,11-dienoic acid (R03626, EC 1.13.11.33). Catalysed by arachidonate 15-lipoxygenase: ALOX15 (489458).
* Linoleate <=> Phosphatidylcholine. Phosphatidylcholine + H2O <=> 1-Acyl-sn-glycero-3-phosphocholine + Linoleate (R07064, EC 3.1.1.4). Catalysed by secretory phospholipase A2: PLA2G2C, PLA2G1B, PLA2G5, PLA2G12A, PLA2G3, PLA2G2F, PLA2G2D, PLA2G2E, PLA2G12B, PLA2G10; phospholipase B1, membrane-associated: PLB1; cytosolic phospholipase A2: PLA2G4A, PLA2G4B, PLA2G4E, PLA2G4F, PLA2G4D; calcium-independent phospholipase A2: PLA2G6; HRAS-like suppressor 3: PLAAT3.
* Glutaminyl-tRNA <=> L-Glutamine. ATP + L-Glutamine + tRNA(Gln) <=> AMP + Diphosphate + Glutaminyl-tRNA (R03652, EC 6.1.1.18). Catalysed by glutaminyl-tRNA synthetase: QARS1 (476628).

This pathway is Metabolic pathways - Canis lupus familiaris (dog).
KEGG pathway cfa01100
